One subsystem of Lactobacillus heilongjiangensis DSM 28069 (Tjmoutinho/Lactobacillus), a genome-scale metabolic model of Companilactobacillus heilongjiangensis: 3 reactions and 5 genes.
The model file names no subsystems; reactions are grouped by the subsystem or pathway that their identifiers have in BiGG, VMH, KEGG or MetaCyc, so a group may be only a fragment of its pathway.

1. ATP:D-fructose-6-phosphate 1-phosphotransferase, EC 2.7.1.11
   ATP + D-fructose-6-phosphate ⇌ ADP + H+ + D-fructose-1,6-bisphosphate  (cytosol)
   Genes: 1074467_._3_._peg_._882 or 1074467_._3_._peg_._2320

2. D-Fructose-1,6-bisphosphate 1-phosphohydrolase, EC 3.1.3.11
   H2O + D-fructose-1,6-bisphosphate → Phosphate + D-fructose-6-phosphate  (cytosol)
   Genes: 1074467_._3_._peg_._1586 or 1074467_._3_._peg_._1699

3. D-fructose-1,6-bisphosphate D-glyceraldehyde-3-phosphate-lyase (glycerone-phosphate-forming), EC 4.1.2.13
   D-fructose-1,6-bisphosphate ⇌ Glycerone-phosphate + Glyceraldehyde3-phosphate  (cytosol)
   Genes: 1074467_._3_._peg_._1195

Subsystem: Methane metabolism